Reactions with no subsystem in Mycobacterium abscessus M24
Subsystem of AGORA2 Mycobacterium abscessus M24, a genome-scale metabolic model of Mycobacterium abscessus M24, version 2.01. It holds 1 reaction.

reaction | equation | compartment | EC | gene rule | PMID
bio1 | 0.0079397 10-Formyltetrahydrofolate + 0.0079397 2-Demethylmenaquinone 8 + 0.0079397 5-Methyltetrahydrofolate + 0.0079397 acyl carrier protein + 0.0018061 Peptidoglycan polymer (n subunits) + 0.0079397 Adenosylcobalamin + 0.0018061 Anteisoheptadecanoyllipoteichoic acid (n=24), linked, unsubstituted + 0.0018061 Anteisoheptadecanoyllipoteichoic acid (n=24), linked, N-acetyl-D-glucosamine + 0.0018061 Anteisoheptadecanoyllipoteichoic acid (n=24), linked, D-alanine substituted + 0.0018061 Anteisoheptadecanoyllipoteichoic acid (n=24), linked, glucose substituted + 0.26756 L-alanine + 0.0079397 S-Adenosyl-L-methionine + 0.1934 L-arginine + 0.14833 L-asparagine + 0.14833 L-aspartate + 41.2914 ATP + 0.0079397 calcium(2+) + 0.0079397 Chloride + 0.0085871 cardiolipin (tetraoctadecanoyl, n-C18:0) + 0.0085871 cardiolipin (14-methyl-hexadecanoyl, anteiso-C17) + 0.0085871 cardiolipin (15-methyl-hexadecanoyl, iso-C17) + 0.0079397 Coenzyme A + 0.0079397 Co2+ + 0.026124 CTP + 0.0079397 Cu2+ + 0.056954 L-cysteine + 0.0096999 dATP + 0.01717 dCTP + 0.01717 dGTP + DNA replication + 0.0096999 dTTP + 0.0079397 Flavin adenine dinucleotide oxidized + 0.0079397 Fe2+ + 0.0079397 Fe3+ + 0.261 L-glutamine + 0.261 L-glutamate + 0.40933 Glycine + 0.0018061 glycerol teichoic acid (n=45), linked, unsubstituted + 0.0018061 glycerol teichoic acid (n=45), linked, D-ala substituted + 0.0018061 glycerol teichoic acid (n=45), linked, glucose substituted + 0.0079397 Reduced glutathione + 0.042403 GTP + 41.257 proton + 0.081948 L-histidine + 0.0018061 Isoheptadecanoyllipoteichoic acid (n=24), linked, unsubstituted + 0.0018061 Isoheptadecanoyllipoteichoic acid (n=24), linked, N-acetyl-D-glucosamine + 0.0018061 Isoheptadecanoyllipoteichoic acid (n=24), linked, D-alanine substituted + 0.0018061 Isoheptadecanoyllipoteichoic acid (n=24), linked, glucose substituted + 0.27043 L-isoleucine + 0.0079397 potassium + 0.34746 L-leucine + 0.3237 L-lysine + 0.1135 L-methionine + 0.0079397 magnesium + 0.0079397 Mn2+ + 0.0079397 Menaquinone 8 + 0.0079397 Nicotinamide adenine dinucleotide + 0.0079397 Nicotinamide adenine dinucleotide phosphate + 0.0085871 phosphatidylethanolamine (dioctadecanoyl, n-C18:0) + 0.0085871 Phosphatidylethanolamine (14-methyl-hexadecanoyl, anteiso-C17) + 0.0085871 Phosphatidylethanolamine (15-methyl-hexadecanoyl, iso-C17) + 0.0085871 Phosphatidylglycerol (dioctadecanoyl, n-C18:0) + 0.0085871 Phosphatidylglycerol (14-methyl-hexadecanoyl, anteiso-C17) + 0.0085871 Phosphatidylglycerol (15-methyl-hexadecanoyl, iso-C17) + 0.17619 L-phenylalanine + 0.0079397 Protoheme + 0.16103 L-proline + Protein biosynthesis + 0.0079397 Putrescine + 0.0079397 Pyridoxal 5-phosphate + 0.0079397 Ubiquinone-8 + 0.0079397 Riboflavin + RNA transcription + 0.21675 L-serine + 0.0079397 Siroheme + 0.0079397 sulfate + 0.0079397 Spermidine + 0.0018061 Stearoyllipoteichoic acid (n=24), linked, unsubstituted + 0.0018061 Stearoyllipoteichoic acid (n=24), linked, N-acetyl-D-glucosamine + 0.0018061 Stearoyllipoteichoic acid (n=24), linked, D-alanine substituted + 0.0018061 Stearoyllipoteichoic acid (n=24), linked, glucose substituted + 0.0018061 minor teichoic acid (acetylgalactosamine glucose phosphate, n=30) + 0.0079397 5,6,7,8-Tetrahydrofolate + 0.0079397 Thiamine diphosphate + 0.18684 L-threonine + 0.054496 L-tryptophan + 0.11104 L-tyrosine + 0.0018061 Undecaprenyl diphosphate + 0.028225 UTP + 0.30772 L-valine + 0.0079397 Zinc → 0.0072242 Peptidoglycan polymer (n-1 subunits) + 41.257 ADP + 0.0079397 apoprotein + Produced biomass + 0.0079397 Cobinamide + 0.0079397 5,6-Dimethylbenzimidazole + 45.354 Water + 41.2491 hydrogenphosphate + 0.18488 Diphosphate | cytoplasm | - | - | -